beta-Alanine metabolism in Pseudomonas fluorescens (strain SBW25)
Subsystem of Path2Models BMID000000140434, a genome-scale metabolic model of Pseudomonas fluorescens (strain SBW25). It holds 16 reactions and 35 genes.
The model assigns no subsystems; reactions are grouped by the KEGG pathway of their KEGG reaction, so a group may be only a fragment of its pathway. Arrows are two-way because the pipeline did not curate directions.

1. Propanoyl-CoA:(acceptor) 2,3-oxidoreductase, EC 1.3.8.7, 1.3.99.3
   H(+) + propionyl-CoA(4-) + FAD <-> H(+) + FADH2 + acryloyl-CoA(4-)  (intracellular)
   Genes: PFLU0837 or PFLU3475 or PFLU3884 or PFLU4574

2. 3-Hydroxypropionyl-CoA hydro-lyase, EC 4.2.1.116, 4.2.1.17
   H2O + acryloyl-CoA(4-) <-> 3-hydroxypropanoyl-CoA(4-)  (intracellular)
   Genes: PFLU1553 or PFLU2777 or PFLU3030 or PFLU4657 or PFLU4661

3. R03158, EC 3.1.2.4
   H(+) + CoA + 3-hydroxypropanoate <-> 3-hydroxypropanoyl-CoA(4-) + H2O  (intracellular)

4. (R)-Pantoate:beta-alanine ligase (AMP-forming), EC 6.3.2.1
   H(+) + diphosphate(3-) + AMP + (R)-pantothenate <-> beta-alanine zwitterion + ATP + (R)-pantoate  (intracellular)
   Genes: PFLU5242 or MetaCyc_GBYM_4788_MONOMER

5. L-Alanine:3-oxopropanoate aminotransferase, EC 2.6.1.18
   3-oxopropanoate + L-alanine zwitterion <-> beta-alanine zwitterion + pyruvate  (intracellular)
   Genes: PFLU0675 or PFLU3096 or PFLU4036 or MetaCyc_GBYM_744_MONOMER

6. beta-alanine:2-oxoglutarate aminotransferase, EC 2.6.1.19, 2.6.1.55
   3-oxopropanoate + L-glutamate <-> beta-alanine zwitterion + 2-oxoglutarate  (intracellular)
   Genes: PFLU3096 or PFLU4036 or PFLU0675 or MetaCyc_GBYM_3628_MONOMER or MetaCyc_GBYM_4678_MONOMER or MetaCyc_GBYM_5659_MONOMER

7. 3-aminopropanal:NAD+ oxidoreductase, EC 1.2.1.-, 1.2.1.19, 1.2.1.3, 1.2.1.5, 1.2.1.8
   H2O + 3-ammoniopropanal + NAD(+) <-> 2 H(+) + NADH(2-) + beta-alanine zwitterion  (intracellular)
   Genes: PFLU0549 or PFLU0850 or PFLU4056 or PFLU4112 or PFLU5441

8. N-Carbamoyl-beta-alanine amidohydrolase, EC 3.5.1.6
   2 H(+) + H2O + N-carbamoyl-beta-alaninate <-> CO(2) + beta-alanine zwitterion + NH4(+)  (intracellular)

9. 3-Oxopropanoate:NAD+ oxidoreductase (decarboxylating, CoA-acetylating), EC 1.2.1.-, 1.2.1.18, 1.2.1.27
   CoA + 3-oxopropanoate + NAD(+) <-> NADH(2-) + CO(2) + acetyl-CoA(4-)  (intracellular)
   Genes: PFLU0676 or PFLU2292 or PFLU5203

10. 3-Oxopropanoate:NADP+ oxidoreductase (decarboxylating, CoA-acetylating), EC 1.2.1.-, 1.2.1.18
   CO(2) + acetyl-CoA(4-) + NADPH <-> CoA + 3-oxopropanoate + NADP(+)  (intracellular)
   Genes: PFLU0676 or PFLU2292 or PFLU5203

11. 3-hydroxypropanoate:NAD+ oxidoreductase, EC 1.1.1.59
   H(+) + NADH(2-) + 3-oxopropanoate <-> NAD(+) + 3-hydroxypropanoate  (intracellular)

12. 4-aminobutanal:NAD+ 1-oxidoreductase, EC 1.2.1.-, 1.2.1.19, 1.2.1.3
   H2O + 4-ammoniobutanal + NAD(+) <-> 2 H(+) + NADH(2-) + 4-aminobutanoate  (intracellular)
   Genes: PFLU5976 or PFLU1209 or PFLU1214 or PFLU0549 or PFLU0850 or PFLU4056 or PFLU4112 or PFLU5441 or MetaCyc_GBYM_1101_MONOMER or MetaCyc_GBYM_1106_MONOMER

13. 5,6-Dihydrouracil:NAD+ oxidoreductase, EC 1.3.1.1
   H(+) + NADH(2-) + uracil <-> 5,6-dihydrouracil + NAD(+)  (intracellular)
   Genes: MetaCyc_GBYM_3538_MONOMER

14. 5,6-Dihydrouracil amidohydrolase, EC 3.5.2.2
   H2O + 5,6-dihydrouracil <-> H(+) + N-carbamoyl-beta-alaninate  (intracellular)
   Genes: PFLU3942 or MetaCyc_GBYM_3536_MONOMER

15. 5,6-Dihydrouracil:NADP+ oxidoreductase, EC 1.3.1.1, 1.3.1.2
   H(+) + uracil + NADPH <-> NADP(+) + 5,6-dihydrouracil  (intracellular)

16. spermidine:(acceptor) oxidoreductase, EC 1.5.3.14, 1.5.99.6
   hydrogen peroxide + propane-1,3-diamine + 4-ammoniobutanal <-> spermidine(3+) + H2O + dioxygen  (intracellular)
   Genes: PFLU1208